A KEGG organism pathway
Organism: Flagellimonas sp. HMM57 (Prokaryotes > Bacteria > Bacteroidota > Flagellimonas)
Projected from a reference pathway through KEGG orthologs, so not all of it need apply to this organism.

## Reactions
  L-Selenocysteine => L-Alanine + Hydrogen selenide. L-Selenocysteine + Reduced acceptor <=> Hydrogen selenide + L-Alanine + Acceptor (R03599, EC 4.4.1.16). Catalysed by cysteine desulfurase / selenocysteine lyase: LV716_06945.
  Selenate => Adenylyl selenate. ATP + Selenate <=> Diphosphate + Adenylyl selenate (R04929, EC 2.7.7.4). Catalysed by sulfate adenylyltransferase subunit 1: LV716_03470; sulfate adenylyltransferase subunit 2: cysD (LV716_03475).
  L-Selenocystathionine => Selenohomocysteine. L-Selenocystathionine + H2O <=> Selenohomocysteine + Ammonia + Pyruvate (R04941, EC 4.4.1.13). Catalysed by cysteine-S-conjugate beta-lyase: LV716_09075, LV716_17580.
  Selenohomocysteine => L-Selenomethionine. Selenohomocysteine + 5-Methyltetrahydropteroyltri-L-glutamate <=> L-Selenomethionine + Tetrahydropteroyltri-L-glutamate (R09365, EC 2.1.1.13). Catalysed by 5-methyltetrahydrofolate--homocysteine methyltransferase: metH (LV716_03445), LV716_03450.
  L-Selenomethionine => Methaneselenol. L-Selenomethionine + H2O <=> Methaneselenol + Ammonia + 2-Oxobutanoate (R04770, EC 4.4.1.11). Catalysed by methionine-gamma-lyase: LV716_15615.
  L-Selenomethionine => Selenomethionyl-tRNA(Met). ATP + L-Selenomethionine + tRNA(Met) <=> AMP + Diphosphate + Selenomethionyl-tRNA(Met) (R04773, EC 6.1.1.10). Catalysed by methionyl-tRNA synthetase: metG (LV716_05800).
  Selenite => Hydrogen selenide. Hydrogen selenide + 3 NADP+ + 3 H2O <=> Selenite + 3 NADPH + 5 H+ (R03596, EC 1.8.1.9). Catalysed by thioredoxin reductase (NADPH): LV716_03455, LV716_09030, LV716_09980, trxB (LV716_14225).
  Methylselenic acid => Methaneselenol. 2 NADPH + 2 H+ + Methylselenic acid <=> 2 NADP+ + 2 H2O + Methaneselenol (R09372, EC 1.8.1.9). Catalysed by thioredoxin reductase (NADPH): LV716_03455, LV716_09030, LV716_09980, trxB.

Name of this pathway: Selenocompound metabolism - Flagellimonas sp. HMM57
KEGG pathway flg00450
Class: Metabolism > Metabolism of other amino acids
